Streptomycin biosynthesis in Ligilactobacillus acidipiscis
Subsystem of Lactobacillus acidipiscis strain DSM 15353 (Tjmoutinho/Lactobacillus), a genome-scale metabolic model of Ligilactobacillus acidipiscis. It holds 4 reactions and 7 genes.
The model file names no subsystems; reactions are grouped by the subsystem or pathway that their identifiers have in BiGG, VMH, KEGG or MetaCyc, so a group may be only a fragment of its pathway.

reaction | equation | compartment | EC | gene rule | PMID
dTDPglucose 4,6-hydro-lyase | dTDPglucose -> H2O + dTDP-4-oxo-6-deoxy-D-glucose | cytosol | 4.2.1.46 | 89059_._3_._peg_._1664 | -
1D-myo-Inositol 3-phosphate phosphohydrolase | H2O + Inositol 3-phosphate -> Phosphate + L-Inositol | cytosol | 3.1.3.25 | 89059_._3_._peg_._2165 | -
ATP:streptomycin 6-phosphotransferase | ATP + Streptomycin <-> ADP + Streptomycin 6-phosphate | cytosol | 2.7.1.72 | 89059_._3_._peg_._1540 or 89059_._3_._peg_._2072 or 89059_._3_._peg_._609 | -
ATP:D-glucose 6-phosphotransferase | ATP + D-Glucose <-> ADP + H+ + D-glucose-6-phosphate | cytosol | 2.7.1.1, 2.7.1.2 | 89059_._3_._peg_._1665 or 89059_._3_._peg_._903 | -